model (LewisLabUCSD/iCHO3K): TRANSPORT, GOLGI APPARATUS
Organism: an organism or community that the file does not name
63 reactions and 9 genes.

1. ceramide transport protein
   D-glucosyl-N-acylsphingosine [cytosol] <=> D-glucosyl-N-acylsphingosine [Golgi apparatus]
   Genes: 100689038

2. H2O transport, Golgi apparatus
   H2O [cytosol] <=> H2O [Golgi apparatus]

3. UDP-GlcNAc Golgi transport via CMP antiport
   UDP-N-acetyl-alpha-D-glucosamine(2-) [cytosol] + UMP(2-) [Golgi apparatus] <=> UDP-N-acetyl-alpha-D-glucosamine(2-) [Golgi apparatus] + UMP(2-) [cytosol]
   Genes: (100759470) or (100689394) or (100689030)

4. UDP-Gal Golgi transport via CMP antiport
   UDP-D-galactose(2-) [cytosol] + UMP(2-) [Golgi apparatus] <=> UDP-D-galactose(2-) [Golgi apparatus] + UMP(2-) [cytosol]
   Genes: 100689031

5. UDP-GalNAc Golgi transport via CMP antiport
   UMP(2-) [Golgi apparatus] + UDP-N-acetyl-D-galactosamine(2-) [cytosol] <=> UDP-N-acetyl-D-galactosamine(2-) [Golgi apparatus] + UMP(2-) [cytosol]
   Genes: 100689031

6. ceramide transport protein
   N-acylsphingosine [cytosol] <=> N-acylsphingosine [Golgi apparatus]
   Genes: 100689038

7. CMP-Sia Golgi transport via CMP antiport
   CMP [Golgi apparatus] + CMP-N-acetyl-beta-neuraminate(2-) [cytosol] <=> CMP-N-acetyl-beta-neuraminate(2-) [Golgi apparatus] + CMP [cytosol]
   Genes: 100689322

8. glucose transport, Golgi apparatus
   D-glucose [cytosol] <=> D-glucose [Golgi apparatus]
   Genes: 100753506

9. 3'-Phosphoadenylyl sufate Golgi transport
   3'-Phosphoadenosine 5'-phosphosulfate; (2R,3S,4R,5R)-5-(6-amino-9H-purin-9-yl)-4-hydroxy-2-({[(sulfonatooxy)phosphinato]oxy}methyl)oxolan-3-yl phosphate [cytosol] <=> 3'-Phosphoadenosine 5'-phosphosulfate; (2R,3S,4R,5R)-5-(6-amino-9H-purin-9-yl)-4-hydroxy-2-({[(sulfonatooxy)phosphinato]oxy}methyl)oxolan-3-yl phosphate [Golgi apparatus]
   Genes: 100758269

10. acgagbside hs intracellular transport
   alpha GalNAc globoside [cytosol] <=> alpha GalNAc globoside [Golgi apparatus]

11. blood group intracellular transport
   Type IIIA glycolipid [Golgi apparatus] <=> Type IIIA glycolipid [cytosol]

12. blood group intracellular transport
   Type IIIAb [Golgi apparatus] <=> Type IIIAb [cytosol]

13. acn13acngalgbside hs intracellular transport
   sialyl (1,3) sialyl (2,6) galactosylgloboside [cytosol] <=> sialyl (1,3) sialyl (2,6) galactosylgloboside [Golgi apparatus]

14. acn23acngalgbside intracellular transport
   sialyl (2,3) sialyl (2,6) galactosylgloboside [cytosol] <=> sialyl (2,3) sialyl (2,6) galactosylgloboside [Golgi apparatus]

15. blood group intracellular transport
   3',8'-LD1 [Golgi apparatus] <=> 3',8'-LD1 [cytosol]

16. acnacngalgbside hs intracellular transport
   disialyl galactosylgloboside [cytosol] <=> disialyl galactosylgloboside [Golgi apparatus]

17. blood group intracellular transport
   VI3NeuAc-nLc6Cer [Golgi apparatus] <=> VI3NeuAc-nLc6Cer [cytosol]

18. choline phosphate intracellular transport
   choline phosphate(1-) [cytosol] <=> choline phosphate(1-) [Golgi apparatus]

19. choline intracellular transport
   Choline [Golgi apparatus] <=> Choline [cytosol]

20. CoA transport in Golgi via diffusion
   Coenzyme A [cytosol] <=> Coenzyme A [Golgi apparatus]

21. digalsgalside hs intracellular transport
   Digalactosylceramidesulfate [cytosol] <=> Digalactosylceramidesulfate [Golgi apparatus]

22. digalside hs intracellular transport
   Digalactosylceramide [cytosol] <=> Digalactosylceramide [Golgi apparatus]

23. F1alpha transport (from golgi to lysosome)
   F1alpha [Golgi apparatus] <=> F1alpha [lysosome]

24. blood group intracellular transport
   III3Fuc-nLc6Cer [Golgi apparatus] <=> III3Fuc-nLc6Cer [cytosol]

25. blood group intracellular transport
   Lea glycolipid [Golgi apparatus] <=> Lea glycolipid [cytosol]

26. blood group intracellular transport
   (Gal)2 (GalNAc)1 (Glc)1 (GlcNAc)1 (LFuc)2 (Cer)1 [Golgi apparatus] <=> (Gal)2 (GalNAc)1 (Glc)1 (GlcNAc)1 (LFuc)2 (Cer)1 [cytosol]

27. blood group intracellular transport
   IV3-a-NeuAc,III3-a-Fuc-nLc4Cer [Golgi apparatus] <=> IV3-a-NeuAc,III3-a-Fuc-nLc4Cer [cytosol]

28. blood group intracellular transport
   IV3-a-Neu5Ac,III4-a-Fuc-Lc4Cer [Golgi apparatus] <=> IV3-a-Neu5Ac,III4-a-Fuc-Lc4Cer [cytosol]

29. blood group intracellular transport
   Ley glycolipid [Golgi apparatus] <=> Ley glycolipid [cytosol]

30. blood group intracellular transport
   V3Fuc,III3Fuc-nLc6Cer [Golgi apparatus] <=> V3Fuc,III3Fuc-nLc6Cer [cytosol]

31. blood group intracellular transport
   (Gal)4 (Glc)1 (GlcNAc)3 (LFuc)3 (Cer)1 [Golgi apparatus] <=> (Gal)4 (Glc)1 (GlcNAc)3 (LFuc)3 (Cer)1 [cytosol]

32. blood group intracellular transport
   (Gal)3 (Glc)1 (GlcNAc)2 (LFuc)3 (Cer)1 [Golgi apparatus] <=> (Gal)3 (Glc)1 (GlcNAc)2 (LFuc)3 (Cer)1 [cytosol]

33. blood group intracellular transport
   Leb glycolipid [Golgi apparatus] <=> Leb glycolipid [cytosol]

34. blood group intracellular transport
   Lacto-N-fucopentaosyl III ceramide [Golgi apparatus] <=> Lacto-N-fucopentaosyl III ceramide [cytosol]

35. blood group intracellular transport
   (Gal)3 (Glc)1 (GlcNAc)1 (LFuc)2 (Cer)1 [Golgi apparatus] <=> (Gal)3 (Glc)1 (GlcNAc)1 (LFuc)2 (Cer)1 [cytosol]

36. fucgalgbside hs intracellular transport
   fucosyl galactosylgloboside [cytosol] <=> fucosyl galactosylgloboside [Golgi apparatus]

37. galacglcgalgbside hs intracellular transport
   Gal-GlcNAc-Gal globoside [cytosol] <=> Gal-GlcNAc-Gal globoside [Golgi apparatus]

38. blood group intracellular transport
   (Gal)3 (Glc)1 (GlcNAc)1 (LFuc)1 (Cer)1 [Golgi apparatus] <=> (Gal)3 (Glc)1 (GlcNAc)1 (LFuc)1 (Cer)1 [cytosol]

39. blood group intracellular transport
   (Gal)4 (Glc)1 (GlcNAc)2 (LFuc)1 (Cer)1 [Golgi apparatus] <=> (Gal)4 (Glc)1 (GlcNAc)2 (LFuc)1 (Cer)1 [cytosol]

40. blood group intracellular transport
   (Gal)6 (Glc)1 (GlcNAc)3 (LFuc)2 (Cer)1 [Golgi apparatus] <=> (Gal)6 (Glc)1 (GlcNAc)3 (LFuc)2 (Cer)1 [cytosol]

41. galgluside hs intracellular transport
   galactosyl glucosyl ceramide [cytosol] <=> galactosyl glucosyl ceramide [Golgi apparatus]

42. galactocerebroside intracellular transport
   D-galactosyl-N-acylsphingosine [cytosol] <=> D-galactosyl-N-acylsphingosine [Golgi apparatus]

43. gd1b2 hs intracellular transport
   GD1beta [cytosol] <=> GD1beta [Golgi apparatus]

44. gd1c hs intracellular transport
   GD1c [cytosol] <=> GD1c [Golgi apparatus]

45. GDP intracellular transport
   GDP [cytosol] <=> GDP [Golgi apparatus]

46. gp1calpha hs intracellular transport
   GP1c alpha [cytosol] <=> GP1c alpha [Golgi apparatus]

47. gp1c hs intracellular transport
   GP1c [cytosol] <=> GP1c [Golgi apparatus]

48. gq1balpha hs intracellular transport
   GQ1balpha [cytosol] <=> GQ1balpha [Golgi apparatus]

49. gq1b hs intracellular transport
   GQ1b [cytosol] <=> GQ1b [Golgi apparatus]

50. gt1a hs intracellular transport
   GT1a [cytosol] <=> GT1a [Golgi apparatus]

51. proton diffusion (Golgi)
   proton [Golgi apparatus] <=> proton [cytosol]

52. mannose efflux from Golgi apparatus
   D-Mannose [Golgi apparatus] => D-Mannose [cytosol]

53. oagd3 hs intracellular transport
   9-O-Acetylated GD3 [cytosol] <=> 9-O-Acetylated GD3 [Golgi apparatus]

54. oagt3 hs intracellular transport
   9-O-Acetylated GT3 [cytosol] <=> 9-O-Acetylated GT3 [Golgi apparatus]

55. phosphatidate scramblase
   phosphatidate(2-) [cytosol] <=> phosphatidate(2-) [Golgi apparatus]

56. adenosine 3',5'-bisphosphate Golgi transport
   adenosine 3',5'-bismonophosphate(4-) [Golgi apparatus] => adenosine 3',5'-bismonophosphate(4-) [cytosol]

57. phosphatidylcholine scramblase
   Phosphatidylcholine [cytosol] <=> Phosphatidylcholine [Golgi apparatus]

58. phosphate transport, Golgi apparatus
   hydrogenphosphate [Golgi apparatus] => hydrogenphosphate [cytosol]

59. Ser/Thr transport (from golgi to lysosome)
   protein-linked serine or threonine residue (O-glycosylation site) [Golgi apparatus] <=> protein-linked serine or threonine residue (O-glycosylation site) [lysosome]

60. sgalside hs intracellular transport
   sulfatide galactocerebroside [cytosol] <=> sulfatide galactocerebroside [Golgi apparatus]

61. sphingomyelin intracellular transport
   sphingomyelin betaine [cytosol] <=> sphingomyelin betaine [Golgi apparatus]

62. GDPFuc Golgi transport via GMP antiport
   GMP(3-) [Golgi apparatus] + GDP-L-fucose(2-) [cytosol] <=> GDP-L-fucose(2-) [Golgi apparatus] + GMP(3-) [cytosol]
   Genes: 100689382

63. GMP transport (Golgi)
   GMP(3-) [cytosol] <=> GMP(3-) [Golgi apparatus]